The Consensus Genome-Scale Metabolic Model of Yeast (hongzhonglu/digital_cell_course): genome-scale metabolic model of Saccharomyces cerevisiae S288C
File BY4741_Stressed_1784042160_C50_BY10.xml in the GitHub repository hongzhonglu/digital_cell_course.

The model has 2724 reactions, 2262 metabolites and 756 genes. Metabolites by compartment: cytoplasm 716, extracellular 278, mitochondrion 269, endoplasmic reticulum membrane 218, lipid particle 144, mitochondrial membrane 117, endoplasmic reticulum 101, cell envelope 95, nucleus 66, vacuolar membrane 62, Golgi 55, Golgi membrane 54, peroxisome 46, vacuole 41.

Subsystems (reactions, genes):
- Exchange reaction: 273, 0
- Glycerolipid metabolism: 242, 24
- Transport [c, e]: 192, 85
- SLIME reaction: 188, 0
- Inositol phosphate metabolism: 114, 10
- Glycerophospholipid metabolism: 105, 21
- Transport [c, m]: 105, 23
- Sphingoglycolipid metabolism: 90, 4
- Transport [erm, lp]: 78, 0
- Transport [c, erm]: 72, 3
- Sphingolipid metabolism: 69, 4
- Purine metabolism: 63, 40
- Transport [c, n]: 49, 0
- Pyrimidine metabolism: 46, 22
- Transport [c, v]: 44, 15
- Transport [ce, erm]: 44, 0
- Transport [er, g]: 40, 0
- Transport [erm, vm]: 40, 0
- Transport [c, lp]: 34, 0
- Terpenoid backbone biosynthesis: 31, 13
- Transport [erm, mm]: 30, 0
- Transport [c, ce]: 29, 2
- Transport [c, p]: 28, 1
- Transport [c, er]: 27, 3
- tRNA metabolism: 26, 28
- Glycine, serine and threonine metabolism: 24, 20
- Transport [erm, gm]: 24, 0
- Fatty acid ester pathway: 23, 23
- Fatty acid biosynthesis: 22, 11
- Arginine and proline metabolism: 22, 15
- Glycolysis / gluconeogenesis: 22, 38
- Valine, leucine and isoleucine metabolism: 21, 11
- Phenylalanine, tyrosine and tryptophan biosynthesis: 21, 14
- Cysteine and methionine metabolism: 19, 21
- Steroid biosynthesis: 19, 15
- Citrate cycle (TCA cycle): 17, 23
- Tryptophan metabolism: 14, 12
- Alanine, aspartate and glutamate metabolism: 14, 16
- Transport [c, vm]: 14, 1
- Transport [c, mm]: 14, 0
- Complex alcohol metabolism: 13, 12
- Pentose phosphate pathway: 13, 19
- Nicotinate and nicotinamide metabolism: 13, 15
- Transport [c, g]: 13, 1
- Pyruvate metabolism: 12, 19
- Sulfur metabolism: 12, 11
- Porphyrin and chlorophyll metabolism: 12, 21
- Oxidative phosphorylation: 12, 55
- Thiamine metabolism: 12, 8
- Histidine metabolism: 11, 8
- Dipeptidases: 11, 1
- Starch and sucrose metabolism: 10, 27
- Riboflavin metabolism: 10, 8
- Arginine biosynthesis: 10, 8
- Alternate carbon metabolism: 10, 3
- Glutathione metabolism: 10, 17
- Pantothenate and coa biosynthesis: 9, 10
- Folate biosynthesis: 9, 7
- Tyrosine metabolism: 9, 5
- Growth: 9, 0
- Lysine metabolism: 8, 13
- Fructose and mannose metabolism: 8, 9
- N-glycan biosynthesis: 8, 18
- Glyoxylate and dicarboxylate metabolism: 8, 4
- Biosynthesis of unsaturated fatty acids: 8, 5
- Transport [erm, n]: 8, 0
- Transport [vm, gm]: 8, 0
- Transport [vm, ce]: 8, 0
- Vitamin b6 metabolism: 7, 2
- Butanoate metabolism: 6, 5
- Transport [c, gm]: 6, 0
- Pentose and glucuronate interconversions: 5, 1
- Galactose metabolism: 5, 2
- Transport [erm, er]: 5, 1
- Transport [p, m]: 5, 0
- Ubiquinone and other terpenoid-quinone biosynthesis: 4, 2
- One carbon pool by folate: 4, 3
- Phenylalanine metabolism: 4, 7
- Beta-alanine metabolism: 4, 3
- Amino sugar and nucleotide sugar metabolism: 4, 4
- Nitrogen metabolism: 4, 1
- Transport [m, mm]: 4, 2
- Cellular response to anaerobic conditions: 3, 2
- Glycosylphosphatidylinositol (gpi)-anchor biosynthesis: 3, 4
- C5-branched dibasic acid metabolism: 3, 2
- Fatty acid degradation: 2, 1
- Superoxide metabolism: 2, 2
- Lipoic acid metabolism: 2, 1
- Ascorbate and aldarate metabolism: 2, 1
- Taurine and hypotaurine metabolism: 2, 0
- Biotin metabolism: 1, 0
- Propanoate metabolism: 1, 0
- Transport [m, v]: 1, 2
- DNA repair: 1, 1
- Insect hormone biosynthesis: 1, 1

Biomass reaction biomass pseudoreaction: 55.3 ATP + 55.3 H2O + lipid + protein + carbohydrate + RNA + DNA + cofactor + ion => 55.3 ADP + biomass + 55.3 H+ + 55.3 phosphate